One subsystem of Path2Models BMID000000142479, a genome-scale metabolic model of Escherichia coli NA114: 89 reactions and 100 genes.
The model assigns no subsystems; reactions are grouped by the KEGG pathway of their KEGG reaction, so a group may be only a fragment of its pathway. Arrows are two-way because the pipeline did not curate directions.

reaction | equation | compartment | EC | gene rule | PMID
ATP:UMP phosphotransferase | UDP + ADP ⇌ ATP + UMP(2-) | intracellular | 2.7.4.14, 2.7.4.22, 2.7.4.25, 2.7.4.4 | ECNA114_0160 or ECNA114_0996 or MetaCyc_GI9U_160_MONOMER or MetaCyc_GI9U_1016_MONOMER | -
UMP:diphosphate phospho-alpha-D-ribosyltransferase | uracil + 5-phosphoribosyl diphosphate ⇌ diphosphate(3-) + UMP(2-) | intracellular | 2.4.2.9 | ECNA114_2571 or MetaCyc_GI9U_2623_MONOMER | -
Orotidine-5'-phosphate:diphosphate phospho-alpha-D-ribosyl-transferase | orotate + 5-phosphoribosyl diphosphate ⇌ diphosphate(3-) + orotidine 5'-phosphate(3-) | intracellular | 2.4.2.10 | ECNA114_3787 or MetaCyc_GI9U_3874_MONOMER | -
orotidine-5'-phosphate carboxy-lyase (UMP-forming) | H(+) + orotidine 5'-phosphate(3-) ⇌ CO(2) + UMP(2-) | intracellular | 4.1.1.23 | MetaCyc_GI9U_1497_MONOMER | -
ATP:uridine 5'-phosphotransferase | H(+) + ADP + UMP(2-) ⇌ uridine + ATP | intracellular | 2.7.1.48 | ECNA114_2164 or MetaCyc_GI9U_2205_MONOMER | -
UTP:uridine 5'-phosphotransferase | 2 H(+) + UDP + UMP(2-) ⇌ UTP (3-) + uridine | intracellular | 2.7.1.48 | ECNA114_2164 | -
GTP:uridine 5'-phosphotransferase | H(+) + uridine + GTP ⇌ H(+) + GDP(2-) + UMP(2-) | intracellular | 2.7.1.48 | ECNA114_2164 or MetaCyc_GI9U_2205_MONOMER | -
GTP:cytidine 5'-phosphotransferase | H(+) + cytidine + GTP ⇌ H(+) + GDP(2-) + CMP | intracellular | 2.7.1.-, 2.7.1.48 | ECNA114_2164 | -
ITP:uridine 5'-phosphotransferase | 2 H(+) + UMP(2-) + IDP ⇌ uridine + ITP(3-) | intracellular | 2.7.1.48 | ECNA114_2164 | -
ITP:cytidine 5'-phosphotransferase | 2 H(+) + CMP + IDP ⇌ cytidine + ITP(3-) | intracellular | 2.7.1.48 | ECNA114_2164 | -
ATP:cytidine 5'-phosphotransferase | H(+) + CMP + ADP ⇌ ATP + cytidine | intracellular | 2.7.1.-, 2.7.1.48, 2.7.1.76 | ECNA114_2164 | -
UTP:cytidine 5'-phosphotransferase | 2 H(+) + UDP + CMP ⇌ UTP (3-) + cytidine | intracellular | 2.7.1.48 | ECNA114_2164 | -
dATP:cytidine 5'-phosphotransferase | H(+) + CMP + dADP ⇌ dATP + cytidine | intracellular | 2.7.1.48 | ECNA114_2164 | -
dGTP:cytidine 5'-phosphotransferase | 2 H(+) + CMP + dGDP ⇌ cytidine + dGTP(3-) | intracellular | 2.7.1.48 | ECNA114_2164 | -
dTTP:cytidine 5'-phosphotransferase | 2 H(+) + dTDP + CMP ⇌ cytidine + dTTP(3-) | intracellular | 2.7.1.48 | ECNA114_2164 | -
dCTP:cytidine 5'-phosphotransferase | 2 H(+) + CMP + dCDP ⇌ cytidine + dCTP(3-) | intracellular | 2.7.1.48 | ECNA114_2164 | -
dUTP:cytidine 5'-phosphotransferase | 2 H(+) + CMP + dUDP ⇌ cytidine + dUTP(3-) | intracellular | 2.7.1.48 | ECNA114_2164 | -
Cytidine-5'-monophosphate phosphohydrolase | H2O + CMP ⇌ cytidine + phosphate | intracellular | 3.1.3.1, 3.1.3.2, 3.1.3.5 | ECNA114_0459 or ECNA114_2381 or ECNA114_2782 or ECNA114_4614 | -
Cytidine aminohydrolase | H(+) + H2O + cytidine ⇌ NH4(+) + uridine | intracellular | 3.5.4.5 | ECNA114_2233 or MetaCyc_GI9U_2275_MONOMER | -
CTP aminohydrolase | H(+) + H2O + CTP(3-) ⇌ UTP (3-) + NH4(+) | intracellular | 3.5.4.13 | ECNA114_2163 | -
UTP:ammonia ligase (ADP-forming) | 2 H(+) + CTP(3-) + ADP + phosphate ⇌ UTP (3-) + NH4(+) + ATP | intracellular | 6.3.4.2 | ECNA114_2817 | -
Cytosine aminohydrolase | H(+) + H2O + cytosine ⇌ NH4(+) + uracil | intracellular | 3.5.4.1 | ECNA114_0324 or MetaCyc_GI9U_322_MONOMER or MetaCyc_GI9U_332_MONOMER | -
dCTP aminohydrolase | H(+) + H2O + dCTP(3-) ⇌ NH4(+) + dUTP(3-) | intracellular | 3.5.4.13, 3.5.4.14 | ECNA114_2163 or MetaCyc_GI9U_2204_MONOMER | -
dUTP:uridine 5'-phosphotransferase | 2 H(+) + dUDP + UMP(2-) ⇌ uridine + dUTP(3-) | intracellular | 2.7.1.48 | ECNA114_2164 | -
2'-Deoxyuridine 5'-triphosphate:oxydized-thioredoxin 2'-oxidoreductase | thioredoxin disulfide + H2O + dUTP(3-) ⇌ UTP (3-) + thioredoxin | intracellular | 1.17.4.2 | ECNA114_4460 | -
2'-Deoxyuridine 5'-diphosphate:oxidized-thioredoxin 2'-oxidoreductase | thioredoxin + UDP ⇌ thioredoxin disulfide + H2O + dUDP | intracellular | 1.17.4.1 | ECNA114_2327 or ECNA114_2328 or ECNA114_2707 or ECNA114_2708 | -
ATP:dUDP phosphotransferase | H(+) + ATP + dUDP ⇌ dUTP(3-) + ADP | intracellular | 2.7.4.6 | ECNA114_2596 or MetaCyc_GI9U_2648_MONOMER | -
dUTP nucleotidohydrolase | H2O + dUTP(3-) ⇌ H(+) + diphosphate(3-) + dUMP | intracellular | 3.6.1.19, 3.6.1.23 | ECNA114_3785 or ECNA114_3002 or MetaCyc_GI9U_3872_MONOMER | -
ATP:dUMP phosphotransferase | dUDP + ADP ⇌ dUMP + ATP | intracellular | 2.7.4.14, 2.7.4.22, 2.7.4.25, 2.7.4.4, 2.7.4.9, 2.7.4.- | ECNA114_1155 | -
ATP:deoxyuridine 5'-phosphotransferase | H(+) + dUMP + ADP ⇌ ATP + 2'-deoxyuridine | intracellular | 2.7.1.21, 2.7.1.76 | ECNA114_1409 or MetaCyc_GI9U_1433_MONOMER | -
Deoxycytidine aminohydrolase | H(+) + H2O + 2'-deoxycytidine ⇌ NH4(+) + 2'-deoxyuridine | intracellular | 3.5.4.14, 3.5.4.5 | ECNA114_2233 | -
deoxyuridine:orthophosphate 2-deoxy-D-ribosyltransferase | 2'-deoxyuridine + phosphate ⇌ uracil + 2-deoxy-alpha-D-ribose 1-phosphate(2-) | intracellular | 2.4.2.1, 2.4.2.2, 2.4.2.23, 2.4.2.4 | ECNA114_4626 or ECNA114_4624 | -
thymidine:phosphate deoxy-alpha-D-ribosyltransferase | thymidine + phosphate ⇌ thymine + 2-deoxy-alpha-D-ribose 1-phosphate(2-) | intracellular | 2.4.2.2, 2.4.2.4 | ECNA114_4624 or MetaCyc_GI9U_4740_MONOMER | -
5-Methylcytosine aminohydrolase | H(+) + H2O + 5-methylcytosine ⇌ NH4(+) + thymine | intracellular | 3.5.4.1 | ECNA114_0324 | -
R09983 | H(+) + H2O + (Z)-3-aminoacrylate ⇌ NH4(+) + 3-oxopropanoate | intracellular | 3.5.1.- | ECNA114_1080 | -
3-hydroxypropionate:NADP+ oxidoreductase | H(+) + 3-oxopropanoate + NADPH ⇌ NADP(+) + 3-hydroxypropanoate | intracellular | 1.1.1.-, 1.1.1.298 | ECNA114_1620 or ECNA114_1079 | -
NADPH:oxidized-thioredoxin oxidoreductase | H(+) + thioredoxin disulfide + NADPH ⇌ thioredoxin + NADP(+) | intracellular | 1.6.4.5, 1.8.1.9 | ECNA114_0838 or MetaCyc_GI9U_857_MONOMER | -
2'-Deoxyuridine 5'-triphosphate:oxydized-thioredoxin 2'-oxidoreductase | thioredoxin + CTP(3-) ⇌ thioredoxin disulfide + H2O + dCTP(3-) | intracellular | 1.17.4.2 | ECNA114_4460 | -
dCTP:uridine 5'-phosphotransferase | 2 H(+) + dCDP + UMP(2-) ⇌ uridine + dCTP(3-) | intracellular | 2.7.1.48 | ECNA114_2164 | -
ATP:dCDP phosphotransferase | H(+) + ATP + dCDP ⇌ dCTP(3-) + ADP | intracellular | 2.7.4.6 | ECNA114_2596 or MetaCyc_GI9U_2648_MONOMER | -
Deoxycytidine triphosphate:DNA deoxynucleotidyltransferase (DNA-directed) | diphosphate(3-) + DNA ⇌ dCTP(3-) + DNA | intracellular | 2.7.7.7 | ECNA114_0174 or ECNA114_0200 or ECNA114_0449 or ECNA114_0580 or ECNA114_1156 or ECNA114_1889 or ECNA114_3851 or ECNA114_3962 or ECNA114_4482 or ECNA114_4612 | -
deoxythymidine triphosphate:DNA deoxynucleotidyltransferase (DNA-directed) | diphosphate(3-) + DNA ⇌ dTTP(3-) + DNA | intracellular | 2.7.7.7 | ECNA114_0174 or ECNA114_0200 or ECNA114_0449 or ECNA114_0580 or ECNA114_1156 or ECNA114_1889 or ECNA114_3851 or ECNA114_3962 or ECNA114_4482 or ECNA114_4612 | -
dTTP:uridine 5'-phosphotransferase | 2 H(+) + dTDP + UMP(2-) ⇌ uridine + dTTP(3-) | intracellular | 2.7.1.48 | ECNA114_2164 | -
ATP:dTDP phosphotransferase | H(+) + dTDP + ATP ⇌ dTTP(3-) + ADP | intracellular | 2.7.4.6 | ECNA114_2596 or MetaCyc_GI9U_2648_MONOMER | -
dATP:uridine 5'-phosphotransferase | H(+) + dADP + UMP(2-) ⇌ dATP + uridine | intracellular | 2.7.1.48 | ECNA114_2164 | -
dGTP:uridine 5'-phosphotransferase | 2 H(+) + dGDP + UMP(2-) ⇌ uridine + dGTP(3-) | intracellular | 2.7.1.48 | ECNA114_2164 | -
Uridine 5'-monophosphate phosphohydrolase | H2O + UMP(2-) ⇌ uridine + phosphate | intracellular | 3.1.3.1, 3.1.3.2, 3.1.3.25, 3.1.3.31, 3.1.3.5, 3.1.4.16 | ECNA114_0459 or ECNA114_2381 or ECNA114_2782 or ECNA114_4614 | -
Uridine:phosphate alpha-D-ribosyltransferase | uridine + phosphate ⇌ uracil + alpha-D-ribose 1-phosphate(2-) | intracellular | 2.4.2.2, 2.4.2.3 | ECNA114_4136 or MetaCyc_GI9U_4238_MONOMER | -
Cytidine:orthophosphate alpha-D-ribosyltransferase | cytidine + phosphate ⇌ alpha-D-ribose 1-phosphate(2-) + cytosine | intracellular | 2.4.2.2 | ECNA114_2253 | -
Cytidine ribohydrolase | H2O + cytidine ⇌ beta-D-ribose + cytosine | intracellular | 3.2.2.1, 3.2.2.3, 3.2.2.8 | ECNA114_2253 | -
uracil,FMNH2:oxygen oxidoreductase (uracil hydroxylating, ring-opening) | H(+) + (Z)-3-ureidoacrylate peracid + flavin mononucleotide ⇌ uracil + FMNH2 + dioxygen | intracellular | 1.14.99.46 | ECNA114_1078 or ECNA114_1083 | -
uracil hydro-lyase (adding D-ribose 5-phosphate;pseudouridine-5'-phosphate-forming) | H2O + pseudouridine 5'-phosphate(2-) ⇌ uracil + D-ribose 5-phosphate | intracellular | 3.2.-.-, 4.2.1.70 | ECNA114_2256 or MetaCyc_GI9U_46_MONOMER or MetaCyc_GI9U_1164_MONOMER or MetaCyc_GI9U_1215_MONOMER or MetaCyc_GI9U_1481_MONOMER or MetaCyc_GI9U_2320_MONOMER or MetaCyc_GI9U_2452_MONOMER or MetaCyc_GI9U_2720_MONOMER or MetaCyc_GI9U_2888_MONOMER or MetaCyc_GI9U_3315_MONOMER or MetaCyc_GI9U_4284_MONOMER | -
2'-Deoxycytidine diphosphate:oxidized-thioredoxin 2'-oxidoreductase | thioredoxin + CDP ⇌ thioredoxin disulfide + H2O + dCDP | intracellular | 1.17.4.1 | ECNA114_2327 or ECNA114_2328 or ECNA114_2707 or ECNA114_2708 | -
ATP:dCMP phosphotransferase | dCDP + ADP ⇌ dCMP(2-) + ATP | intracellular | 2.7.4.14, 2.7.4.25, 2.7.4.- | ECNA114_0996 or MetaCyc_GI9U_1016_MONOMER | -
2'-Deoxycytidine 5'-monophosphate phosphohydrolase | H2O + dCMP(2-) ⇌ 2'-deoxycytidine + phosphate | intracellular | 3.1.3.-, 3.1.3.5 | ECNA114_0459 or ECNA114_2381 or ECNA114_2782 or ECNA114_4614 | -
dCDP nucleotidohydrolase | H2O + dCDP ⇌ H(+) + dCMP(2-) + phosphate | intracellular | 3.6.1.12, 3.6.1.15, 3.6.1.19, 3.6.1.6, 3.6.1.9 | ECNA114_0996 | -
5,10-Methylenetetrahydrofolate:dUMP C-methyltransferase | (6R)-5,10-methylenetetrahydrofolate + dUMP ⇌ dTMP + dihydrofolate(2-) | intracellular | 2.1.1.45 | ECNA114_2885 or MetaCyc_GI9U_2948_MONOMER | -
ATP:dTMP phosphotransferase | dTDP + ADP ⇌ dTMP + ATP | intracellular | 2.7.4.12, 2.7.4.9 | ECNA114_1155 or MetaCyc_GI9U_1177_MONOMER | -
Thymidylate 5'-phosphohydrolase | H2O + dTMP ⇌ thymidine + phosphate | intracellular | 3.1.3.35, 3.1.3.5 | ECNA114_0459 or ECNA114_2381 or ECNA114_2782 or ECNA114_4614 | -
ATP:thymidine 5'-phosphotransferase | H(+) + dTMP + ADP ⇌ ATP + thymidine | intracellular | 2.7.1.21 | ECNA114_1409 or MetaCyc_GI9U_1433_MONOMER | -
UTP:RNA uridylyltransferase | diphosphate(3-) + A 3'-phosphopolynucleotide ⇌ UTP (3-) + A 3'-phosphopolynucleotide | intracellular | 2.7.7.48, 2.7.7.52, 2.7.7.6 | ECNA114_3369 or ECNA114_3433 or ECNA114_3434 or ECNA114_3793 | -
polyribonucleotide:phosphate uridylyltransferase | UDP + A 3'-phosphopolynucleotide ⇌ A 3'-phosphopolynucleotide + phosphate | intracellular | 2.7.7.8 | ECNA114_3245 | -
CTP:RNA cytidylyltransferase (DNA-directed) | A 3'-phosphopolynucleotide + CTP(3-) ⇌ diphosphate(3-) + A 3'-phosphopolynucleotide | intracellular | 2.7.7.48, 2.7.7.6 | ECNA114_3369 or ECNA114_3433 or ECNA114_3434 or ECNA114_3793 | -
polyribonucleotide:phosphate cytidylyltransferase | CDP + A 3'-phosphopolynucleotide ⇌ A 3'-phosphopolynucleotide + phosphate | intracellular | 2.7.7.8 | ECNA114_3245 | -
Uridine triphosphate pyrophosphohydrolase | H(+) + diphosphate(3-) + UMP(2-) ⇌ UTP (3-) + H2O | intracellular | 3.1.3.31, 3.1.4.1, 3.6.1.19, 3.6.1.23, 3.6.1.8, 3.6.1.9 | ECNA114_2818 or ECNA114_3002 | -
ATP:UDP phosphotransferase | H(+) + UDP + ATP ⇌ UTP (3-) + ADP | intracellular | 2.7.4.6 | ECNA114_2596 or MetaCyc_GI9U_2648_MONOMER | -
UTP:L-glutamine amido-ligase (ADP-forming) | 2 H(+) + CTP(3-) + ADP + L-glutamate + phosphate ⇌ UTP (3-) + H2O + ATP + L-glutamine zwitterion | intracellular | 6.3.4.2 | ECNA114_2817 or MetaCyc_GI9U_2876_MONOMER | -
hydrogen-carbonate:L-glutamine amido-ligase (ADP-forming, carbamate-phosphorylating) | H2O + 2 ATP + L-glutamine zwitterion + bicarbonate ⇌ 2 H(+) + carbamoyl phosphate(2-) + 2 ADP + L-glutamate + phosphate | intracellular | 6.3.5.5 | ECNA114_0018 or ECNA114_0019 or MetaCyc_GI9U_18_MONOMER or MetaCyc_GI9U_19_MONOMER | -
carbamoyl-phosphate:L-aspartate carbamoyltransferase | H(+) + N-carbamoyl-L-aspartate(2-) + phosphate ⇌ carbamoyl phosphate(2-) + L-aspartate(1-) | intracellular | 2.1.3.2 | ECNA114_4467 or ECNA114_4468 or MetaCyc_GI9U_4581_MONOMER or MetaCyc_GI9U_4582_MONOMER | -
UTP phosphohydrolase | H(+) + H(+) + UDP + phosphate ⇌ UTP (3-) + H2O | intracellular | 3.1.3.31, 3.1.3.8, 3.6.1.15, 3.6.1.28, 3.6.1.3, 3.6.1.39, 3.6.1.5, 3.6.1.6, 3.6.1.9, 3.6.3.44, 3.6.4.1, 3.6.4.12, 3.6.4.13, 3.6.4.2, 3.6.4.8, 3.6.4.9 | MetaCyc_GI9U_4442_MONOMER | -
CTP diphosphohydrolase (diphosphate-forming) | H2O + CTP(3-) ⇌ H(+) + diphosphate(3-) + CMP | intracellular | 3.6.1.-, 3.6.1.19, 3.6.1.8 | ECNA114_2818 or MetaCyc_GI9U_1835_MONOMER | -
UDP-glucose glucophosphohydrolase | H2O + UDP-D-glucose(2-) ⇌ 2 H(+) + UMP(2-) + alpha-D-glucose 1-phosphate(2-) | intracellular | 3.6.1.45, 3.6.1.8, 3.6.1.9 | ECNA114_2818 | -
UDP phosphohydrolase | UDP + H2O ⇌ H(+) + UMP(2-) + phosphate | intracellular | 3.1.3.31, 3.6.1.15, 3.6.1.22, 3.6.1.42, 3.6.1.5, 3.6.1.6, 3.6.1.9, 3.6.4.9 | - | -
(S)-dihydroorotate:fumarate oxidoreductase | orotate + succinate(2-) ⇌ (S)-dihydroorotate + fumarate(2-) | intracellular | 1.3.98.1 | ECNA114_1024 or MetaCyc_GI9U_1044_MONOMER | -
(S)-dihydroorotate amidohydrolase | H2O + (S)-dihydroorotate ⇌ H(+) + N-carbamoyl-L-aspartate(2-) | intracellular | 3.5.2.3 | ECNA114_1120 or MetaCyc_GI9U_1141_MONOMER | -
(S)-dihydroorotate:quinone oxidoreductase | orotate + a quinol ⇌ a quinone + (S)-dihydroorotate | intracellular | 1.3.5.2 | ECNA114_1024 | -
(S)-dihydroorotate:NAD+ oxidoreductase | H(+) + NADH(2-) + orotate ⇌ (S)-dihydroorotate + NAD(+) | intracellular | 1.3.1.14, 1.3.3.2, 1.3.99.11 | ECNA114_1024 | -
5,6-Dihydrouracil amidohydrolase | H2O + 5,6-dihydrouracil ⇌ H(+) + N-carbamoyl-beta-alaninate | intracellular | 3.5.2.2 | ECNA114_2914 | -
5,6-Dihydrothymine amidohydrolase | H2O + 5,6-dihydrothymine ⇌ H(+) + 3-ureido-isobutyrate | intracellular | 3.5.2.2 | ECNA114_2914 | -
ATP:pseudouridine 5'-phosphotransferase | H(+) + pseudouridine 5'-phosphate(2-) + ADP ⇌ ATP + pseudouridine | intracellular | 2.7.1.83 | ECNA114_2251 or ECNA114_2257 | -
2',3'-Cyclic UMP 3'-nucleotidohydrolase | H2O + 2',3'-cyclic UMP ⇌ H(+) + 3'-UMP | intracellular | 3.1.4.16 | ECNA114_4436 | -
2',3'-Cyclic CMP 3'-nucleotidohydrolase | H2O + 2',3'-cyclic CMP ⇌ H(+) + 3'-CMP | intracellular | 3.1.4.16 | ECNA114_4436 | -
(Z)-3-ureidoacrylate-peracid amidohydrolase | H2O + (Z)-3-ureidoacrylate peracid ⇌ H(+) + (Z)-3-aminoperacrylic acid + carbamate | intracellular | 3.5.1.-, 3.5.1.110 | ECNA114_1082 | -
R09982 | (Z)-3-aminoperacrylic acid ⇌ (Z)-3-aminoacrylate | intracellular | - | ECNA114_1081 | -
Ureidoacrylate amidohydrolase | H2O + (Z)-3-ureidoacrylate ⇌ H(+) + (Z)-3-aminoacrylate + carbamate | intracellular | 3.5.1.110 | ECNA114_1082 | -
ATP:CDP phosphotransferase | H(+) + CDP + ATP ⇌ CTP(3-) + ADP | intracellular | 2.7.4.3, 2.7.4.6 | ECNA114_2596 or MetaCyc_GI9U_2648_MONOMER | -
CTP phosphohydrolase | H2O + CTP(3-) ⇌ H(+) + CDP + phosphate | intracellular | 3.1.3.2, 3.1.3.8, 3.1.4.16, 3.1.4.37, 3.6.1.15, 3.6.1.28, 3.6.1.3, 3.6.1.5, 3.6.1.6, 3.6.1.9, 3.6.3.44, 3.6.4.1, 3.6.4.12, 3.6.4.13, 3.6.4.2, 3.6.4.8, 3.6.4.9 | - | -
ATP:CMP phosphotransferase | CDP + ADP ⇌ ATP + CMP | intracellular | 2.7.4.14, 2.7.4.25, 2.7.4.3 | ECNA114_0996 or MetaCyc_GI9U_1016_MONOMER | -
CDP phosphohydrolase | H2O + CDP ⇌ H(+) + CMP + phosphate | intracellular | 3.1.3.2, 3.1.3.31, 3.1.4.16, 3.1.4.37, 3.6.1.15, 3.6.1.5, 3.6.1.6, 3.6.1.9, 3.6.4.9 | - | -

Genes: ECNA114_2327, ECNA114_2328, ECNA114_2707, ECNA114_2708, ECNA114_0160, ECNA114_0996, MetaCyc_GI9U_160_MONOMER, MetaCyc_GI9U_1016_MONOMER, ECNA114_0018, ECNA114_0019, MetaCyc_GI9U_18_MONOMER, MetaCyc_GI9U_19_MONOMER, ECNA114_4467, ECNA114_4468, MetaCyc_GI9U_4581_MONOMER, MetaCyc_GI9U_4582_MONOMER, ECNA114_1120, MetaCyc_GI9U_1141_MONOMER, ECNA114_1024, MetaCyc_GI9U_1044_MONOMER, ECNA114_3787, MetaCyc_GI9U_3874_MONOMER, ECNA114_3245, ECNA114_3369, ECNA114_3433, ECNA114_3434, ECNA114_3793, ECNA114_2596, MetaCyc_GI9U_2648_MONOMER, ECNA114_2163, ECNA114_2817, MetaCyc_GI9U_2876_MONOMER, ECNA114_2571, MetaCyc_GI9U_2623_MONOMER, ECNA114_2164, MetaCyc_GI9U_2205_MONOMER, ECNA114_0459, ECNA114_2381, ECNA114_2782, ECNA114_4614, ECNA114_4136, MetaCyc_GI9U_4238_MONOMER, ECNA114_2914, ECNA114_2233, MetaCyc_GI9U_2275_MONOMER, ECNA114_0324, MetaCyc_GI9U_322_MONOMER, MetaCyc_GI9U_332_MONOMER, ECNA114_2253, ECNA114_0838, MetaCyc_GI9U_857_MONOMER, ECNA114_4460, MetaCyc_GI9U_2204_MONOMER, ECNA114_0174, ECNA114_0200, ECNA114_0449, ECNA114_0580, ECNA114_1156, ECNA114_1889, ECNA114_3851, ECNA114_3962, ECNA114_4482, ECNA114_4612, ECNA114_3785, ECNA114_3002, MetaCyc_GI9U_3872_MONOMER, ECNA114_1155, ECNA114_1409, MetaCyc_GI9U_1433_MONOMER, ECNA114_4626, ECNA114_4624, ECNA114_2885, MetaCyc_GI9U_2948_MONOMER, MetaCyc_GI9U_1177_MONOMER, MetaCyc_GI9U_4740_MONOMER, ECNA114_2251, ECNA114_2257, ECNA114_2818, ECNA114_4436, MetaCyc_GI9U_1835_MONOMER, ECNA114_1078, ECNA114_1083, ECNA114_1082, ECNA114_1620, ECNA114_1079, ECNA114_1081, ECNA114_1080, ECNA114_2256, MetaCyc_GI9U_46_MONOMER, MetaCyc_GI9U_1164_MONOMER, MetaCyc_GI9U_1215_MONOMER, MetaCyc_GI9U_1481_MONOMER, MetaCyc_GI9U_2320_MONOMER, MetaCyc_GI9U_2452_MONOMER, MetaCyc_GI9U_2720_MONOMER, MetaCyc_GI9U_2888_MONOMER, MetaCyc_GI9U_3315_MONOMER, MetaCyc_GI9U_4284_MONOMER, MetaCyc_GI9U_1497_MONOMER, MetaCyc_GI9U_4442_MONOMER

Subsystem: Pyrimidine metabolism